# Chitobiose Degradation (SMP0470305)

Organism: Shigella dysenteriae Sd197
Category: Metabolite Pathway / Metabolic
Propagated by homology from SMP0002056

## Description
Diacetylchitobiose (also known as N,N'-diacetylchitobiose and chitobiose) is a sole source of carbon for E.coli. PTS system mannitol-specific EIICBA component facilitates the imports of diacetylchitobiose as well as the phosphorylation to diacetylchitobiose 6'-phosphate. Later on, diacetylchitobiose 6'-phosphate is hydrolyzed to N-monoacetylchitobiose 6'-phosphate, which also produce acetic acid. N-monoacetylchitobiose 6'-phosphate undergoes further hydrolyzation to form N-Acetyl-D-Glucosamine 6-Phosphate and glucosamine by monoacetylchitobiose-6-phosphate hydrolase.